One subsystem of Path2Models BMID000000142223, a genome-scale metabolic model of Streptococcus thermophilus MN-ZLW-002: 4 reactions and 4 genes.
The model assigns no subsystems; reactions are grouped by the KEGG pathway of their KEGG reaction, so a group may be only a fragment of its pathway. Arrows are two-way because the pipeline did not curate directions.

reaction | equation | compartment | EC | gene rule | PMID
3,4-dihydroxyphenylethyleneglycol:NAD+ oxidoreductase | 3,4-dihydroxyphenylethyleneglycol + NAD(+) ⇌ H(+) + NADH(2-) + 3,4-dihydroxymandelaldehyde | intracellular | 1.1.1.1 | Y1U_C0988 or Y1U_C0989 or Y1U_C1767 | -
L-tyrosine:2-oxoglutarate aminotransferase | 2-oxoglutarate + L-tyrosine zwitterion ⇌ 3-(4-hydroxyphenyl)pyruvate + L-glutamate | intracellular | 2.6.1.1, 2.6.1.5, 2.6.1.57, 2.6.1.9 | Y1U_C1142 | -
L-Tyrosine:oxygen oxidoreductase (deaminating) | H(+) + H2O + dioxygen + L-tyrosine zwitterion ⇌ H(+) + NH4(+) + 3-(4-hydroxyphenyl)pyruvate + hydrogen peroxide | intracellular | 1.4.3.2 | Y1U_C1142 | -
L-tyrosine:pyruvate aminotransferase | pyruvate + L-tyrosine zwitterion ⇌ 3-(4-hydroxyphenyl)pyruvate + L-alanine zwitterion | intracellular | 2.6.1.58 | Y1U_C1142 | -

Genes: Y1U_C0988, Y1U_C0989, Y1U_C1767, Y1U_C1142

Subsystem: Tyrosine metabolism